# Metabolic pathways - Burkholderia cenocepacia DWS 37E-2 (part 7 of 10)
KEGG pathway bcew01100
Organism: Burkholderia cenocepacia DWS 37E-2 (Prokaryotes > Bacteria > Betaproteobacteria > Burkholderia)
Derived from the reference map by orthology, which does not show that the pathway is active here.
Only part of this genome's gene assignments is listed here.

## Further reactions
* D-Glucose 1-phosphate <=> D-Glucose 6-phosphate (R08639, EC 5.4.2.2). Catalysed by phosphomannomutase / phosphoglucomutase: DM40_1564.
* UDP-N-acetyl-alpha-D-glucosamine <=> UDP-N-acetyl-D-mannosamine (R00420, EC 5.1.3.14). Catalysed by UDP-N-acetylglucosamine 2-epimerase (non-hydrolysing): DM40_3755.
* Hexadecanoic acid <=> Palmitoyl-CoA. ATP + Hexadecanoic acid + CoA <=> AMP + Palmitoyl-CoA + Diphosphate (R01280, EC 6.2.1.3). Catalysed by long-chain-fatty-acid---CoA ligase: DM40_1254, DM40_193, DM40_2160, DM40_5385.
* Ubiquinone + NADH + H+ => Ubiquinol + NAD+. Ubiquinone + NADH + H+ + 4 H+ <=> Ubiquinol + NAD+ + 4 H+ (R11945, EC 7.1.1.2). Catalysed by NADH-quinone oxidoreductase subunit A: DM40_2899; NADH-quinone oxidoreductase subunit B: DM40_2898; NADH-quinone oxidoreductase subunit C: nuoC (DM40_2897); NADH-quinone oxidoreductase subunit D: nuoD (DM40_2896); NADH-quinone oxidoreductase subunit E: nuoE (DM40_2895); NADH-quinone oxidoreductase subunit F: nuoF (DM40_2894); NADH-quinone oxidoreductase subunit G: nuoG (DM40_2893); NADH-quinone oxidoreductase subunit H: DM40_2892; NADH-quinone oxidoreductase subunit I: DM40_2891; NADH-quinone oxidoreductase subunit J: DM40_2890; NADH-quinone oxidoreductase subunit K: DM40_2889; NADH-quinone oxidoreductase subunit L: DM40_2888; NADH-quinone oxidoreductase subunit M: DM40_2711, DM40_2887; NADH-quinone oxidoreductase subunit N: DM40_2886.
* D-Ribose 5-phosphate <=> 5-Phospho-alpha-D-ribose 1-diphosphate. ATP + D-Ribose 5-phosphate <=> AMP + 5-Phospho-alpha-D-ribose 1-diphosphate (R01049, EC 2.7.6.1). Catalysed by ribose-phosphate pyrophosphokinase: prs (DM40_404).
* 2-Oxoadipate <=> Glutaryl-CoA. 2-Oxoadipate + CoA + NAD+ <=> Glutaryl-CoA + CO2 + NADH + H+ (R01933, EC 1.2.1.-). Catalysed by dihydrolipoyl dehydrogenase: lpdA; 2-oxoglutarate dehydrogenase E2 component (dihydrolipoamide succinyltransferase): sucB.
* 3-Dehydroshikimate <=> 3,4-Dihydroxybenzoate. 3-Dehydroshikimate <=> 3,4-Dihydroxybenzoate + H2O (R01627, EC 4.2.1.118). Catalysed by 3-dehydroshikimate dehydratase: DM40_3155.
* Malonyl-[acyl-carrier protein] + Hexadecanoyl-[acp] <=> 3-Oxostearoyl-[acp]. Hexadecanoyl-[acp] + Malonyl-[acyl-carrier protein] <=> 3-Oxostearoyl-[acp] + Acyl-carrier protein + CO2 (R07762, EC 2.3.1.179). Catalysed by 3-oxoacyl-[acyl-carrier-protein] synthase II: fabF.
* 3-Oxostearoyl-[acp] <=> (3R)-3-Hydroxyoctadecanoyl-[acyl-carrier protein]. 3-Oxostearoyl-[acp] + NADPH + H+ <=> (3R)-3-Hydroxyoctadecanoyl-[acyl-carrier protein] + NADP+ (R07763, EC 1.1.1.100). Catalysed by 3-oxoacyl-[acyl-carrier protein] reductase: DM40_119, fabG, DM40_2043, DM40_2943, DM40_4752, DM40_53, DM40_5497, DM40_5576, DM40_5600, DM40_5616.
* (3R)-3-Hydroxyoctadecanoyl-[acyl-carrier protein] <=> (2E)-Octadecenoyl-[acp]. (3R)-3-Hydroxyoctadecanoyl-[acyl-carrier protein] <=> (2E)-Octadecenoyl-[acp] + H2O (R07764, EC 2.3.1.-, 4.2.1.-). Catalysed by 3-hydroxyacyl-[acyl-carrier-protein] dehydratase: fabZ.
* Retinol <=> Retinal. Retinol + NAD+ <=> Retinal + NADH + H+ (R02124, EC 1.1.1.1). Catalysed by alcohol dehydrogenase: DM40_2371; S-(hydroxymethyl)glutathione dehydrogenase / alcohol dehydrogenase: DM40_5771; alcohol dehydrogenase, propanol-preferring: DM40_2371, DM40_4429, DM40_4462, DM40_5193.
* CoA <=> Acyl-carrier protein. CoA + Apo-[acyl-carrier protein] <=> Adenosine 3',5'-bisphosphate + Acyl-carrier protein (R01625, EC 2.7.8.7, 2.7.8.-). Catalysed by holo-[acyl-carrier protein] synthase: acpS (DM40_1800); 4'-phosphopantetheinyl transferase: DM40_2818.
* Acetoacetyl-CoA <=> Acetoacetate. Succinyl-CoA + Acetoacetate <=> Succinate + Acetoacetyl-CoA (R00410, EC 2.8.3.5). Catalysed by 3-oxoacid CoA-transferase subunit A: DM40_2094; 3-oxoacid CoA-transferase subunit B: DM40_2095.
* Acetoacetyl-CoA <=> (S)-3-Hydroxybutanoyl-CoA. (S)-3-Hydroxybutanoyl-CoA + NADP+ <=> Acetoacetyl-CoA + NADPH + H+ (R01976, EC 1.1.1.157). Catalysed by 3-hydroxybutyryl-CoA dehydrogenase: DM40_4542, DM40_5297.
* (R)-3-Hydroxybutanoyl-CoA <=> Poly-beta-hydroxybutyrate. n (R)-3-Hydroxybutanoyl-CoA <=> Poly-beta-hydroxybutyrate + n CoA (R04254, EC 2.3.1.304). Catalysed by poly[(R)-3-hydroxyalkanoate] polymerase subunit PhaC: phbC (DM40_2389), DM40_4418.
* Poly-beta-hydroxybutyrate <=> (R)-3-((R)-3-Hydroxybutanoyloxy)butanoate. Poly-beta-hydroxybutyrate + H2O <=> Poly[(R)-3-hydroxybutanoate]x + (R)-3-((R)-3-Hydroxybutanoyloxy)butanoate (R05118, EC 3.1.1.75). Catalysed by poly(3-hydroxybutyrate) depolymerase: phaZ (DM40_2981), phaZ (DM40_3749).
* (R)-3-((R)-3-Hydroxybutanoyloxy)butanoate <=> (R)-3-Hydroxybutanoate. (R)-3-((R)-3-Hydroxybutanoyloxy)butanoate + H2O <=> 2 (R)-3-Hydroxybutanoate (R00048, EC 3.1.1.22). Catalysed by hydroxybutyrate-dimer hydrolase: phaZ2 (DM40_1505).
* Crotonoyl-CoA <=> Butanoyl-CoA. Butanoyl-CoA + NAD+ <=> Crotonoyl-CoA + NADH + H+ (R01171, EC 1.3.1.44). Catalysed by enoyl-[acyl-carrier protein] reductase / trans-2-enoyl-CoA reductase (NAD+): DM40_3246.
* 3-Oxopropanoate <=> beta-Alanine. L-Alanine + 3-Oxopropanoate <=> Pyruvate + beta-Alanine (R00907, EC 2.6.1.18). Catalysed by beta-alanine--pyruvate transaminase: DM40_4322.
* 3-Oxopropanoate <=> beta-Alanine. beta-Alanine + 2-Oxoglutarate <=> 3-Oxopropanoate + L-Glutamate (R00908, EC 2.6.1.19). Catalysed by 4-aminobutyrate aminotransferase: gabT.
* Propanoyl-CoA <=> Propanoyl phosphate. Propanoyl-CoA + Orthophosphate <=> Propanoyl phosphate + CoA (R00921, EC 2.3.1.8). Catalysed by phosphate acetyltransferase: DM40_4417.
* Propanoyl-CoA <=> 2-Methylacetoacetyl-CoA. Propanoyl-CoA + Acetyl-CoA <=> CoA + 2-Methylacetoacetyl-CoA (R00927, EC 2.3.1.16). Catalysed by acetyl-CoA acyltransferase: DM40_2504, DM40_336.
* Propanoyl-CoA <=> Enzyme N6-(S-propyldihydrolipoyl)lysine. Propanoyl-CoA + Enzyme N6-(dihydrolipoyl)lysine <=> CoA + Enzyme N6-(S-propyldihydrolipoyl)lysine (R10998, EC 2.3.1.168). Catalysed by 2-oxoisovalerate dehydrogenase E2 component (dihydrolipoyl transacylase): bkdB.
* 2-Chloro-3-oxoadipate <=> 2,5-Dichloro-4-oxohex-2-enedioate. 2,5-Dichloro-4-oxohex-2-enedioate + 2 NADH + 2 H+ <=> 2-Chloro-3-oxoadipate + Hydrochloric acid + 2 NAD+ (R06848, EC 1.3.1.32). Catalysed by maleylacetate reductase: DM40_4057.
* 2,5-Dichloro-4-oxohex-2-enedioate <=> 2,5-Dichloro-carboxymethylenebut-2-en-4-olide. 2,5-Dichloro-carboxymethylenebut-2-en-4-olide + H2O <=> 2,5-Dichloro-4-oxohex-2-enedioate (R06835, EC 3.1.1.45). Catalysed by carboxymethylenebutenolidase: DM40_3883, DM40_5769, DM40_981.
* Fumarate <=> L-Aspartate. L-Aspartate <=> Fumarate + Ammonia (R00490, EC 4.3.1.1). Catalysed by aspartate ammonia-lyase: aspA (DM40_4114).
* L-Glutamate <=> L-Glutamine. L-Glutamine + H2O <=> L-Glutamate + Ammonia (R00256, EC 3.5.1.2, 6.3.5.5). Catalysed by glutaminase: glsA (DM40_4892); carbamoyl-phosphate synthase large subunit: carB; carbamoyl-phosphate synthase small subunit: carA.
* L-Glutamate <=> D-Glutamate (R00260, EC 5.1.1.3). Catalysed by glutamate racemase: murI (DM40_2841).
* 2-Oxoglutarate <=> L-Glutamate. 2 L-Glutamate + NADP+ <=> L-Glutamine + 2-Oxoglutarate + NADPH + H+ (R00114, EC 1.4.1.13). Catalysed by glutamate synthase (NADPH) large chain: DM40_1121; glutamate synthase (NADPH) small chain: gltD.
* L-Glutamate <=> (S)-1-Pyrroline-5-carboxylate. (S)-1-Pyrroline-5-carboxylate + NAD+ + 2 H2O <=> L-Glutamate + NADH + H+ (R00707, EC 1.2.1.88). Catalysed by RHH-type transcriptional regulator, proline utilization regulon repressor / proline dehydrogenase / delta 1-pyrroline-5-carboxylate dehydrogenase: DM40_889.
* 2-Oxoglutarate <=> L-Glutamate. L-Glutamate + NAD+ + H2O <=> 2-Oxoglutarate + Ammonia + NADH + H+ (R00243, EC 1.4.1.2, 1.4.1.3). Catalysed by glutamate dehydrogenase (NAD(P)+): DM40_1366; glutamate dehydrogenase: DM40_4656.
* Glyoxylate <=> 2-Hydroxy-3-oxopropanoate. 2 Glyoxylate <=> 2-Hydroxy-3-oxopropanoate + CO2 (R00013, EC 4.1.1.47). Catalysed by tartronate-semialdehyde synthase: gcl (DM40_2474).
* 2-Hydroxy-3-oxopropanoate <=> 2-Dehydro-3-deoxy-D-glucarate. 2-Hydroxy-3-oxopropanoate + Pyruvate <=> 2-Dehydro-3-deoxy-D-glucarate (R03277, EC 4.1.2.20). Catalysed by 2-dehydro-3-deoxyglucarate aldolase: DM40_717.
* Glyoxylate <=> Glycolate. Glycolate + NADP+ <=> Glyoxylate + NADPH + H+ (R00465, EC 1.1.1.79). Catalysed by glyoxylate/hydroxypyruvate/2-ketogluconate reductase: DM40_1766, ghrB; glyoxylate/hydroxypyruvate reductase: DM40_558, DM40_5802.
* L-erythro-4-Hydroxyglutamate <=> L-1-Pyrroline-3-hydroxy-5-carboxylate. L-1-Pyrroline-3-hydroxy-5-carboxylate + NAD+ + 2 H2O <=> L-erythro-4-Hydroxyglutamate + NADH + H+ (R04444, EC 1.2.1.88). Catalysed by RHH-type transcriptional regulator, proline utilization regulon repressor / proline dehydrogenase / delta 1-pyrroline-5-carboxylate dehydrogenase: DM40_889.
* L-erythro-4-Hydroxyglutamate <=> L-1-Pyrroline-3-hydroxy-5-carboxylate. L-1-Pyrroline-3-hydroxy-5-carboxylate + NADP+ + 2 H2O <=> L-erythro-4-Hydroxyglutamate + NADPH + H+ (R04445, EC 1.2.1.88). Catalysed by RHH-type transcriptional regulator, proline utilization regulon repressor / proline dehydrogenase / delta 1-pyrroline-5-carboxylate dehydrogenase: DM40_889.
* L-erythro-4-Hydroxyglutamate <=> L-4-Hydroxyglutamate semialdehyde. L-erythro-4-Hydroxyglutamate + NADH + H+ <=> L-4-Hydroxyglutamate semialdehyde + NAD+ + H2O (R05051, EC 1.2.1.88). Catalysed by RHH-type transcriptional regulator, proline utilization regulon repressor / proline dehydrogenase / delta 1-pyrroline-5-carboxylate dehydrogenase: DM40_889.
* (4R)-4-Hydroxy-2-oxoglutarate <=> L-erythro-4-Hydroxyglutamate. D-Aspartate + (4R)-4-Hydroxy-2-oxoglutarate <=> Oxaloacetate + L-erythro-4-Hydroxyglutamate (R05053, EC 2.6.1.21). Catalysed by D-alanine transaminase: DM40_492.
* Glyoxylate <=> Glycolate. Glycolate + Acceptor <=> Glyoxylate + Reduced acceptor (R00476, EC 1.1.99.14). Catalysed by glycolate dehydrogenase FAD-linked subunit: DM40_1426; glycolate dehydrogenase FAD-binding subunit: DM40_1425; glycolate dehydrogenase iron-sulfur subunit: DM40_1424.
* Pyridoxine <=> Pyridoxine phosphate. ATP + Pyridoxine <=> ADP + Pyridoxine phosphate (R01909, EC 2.7.1.35). Catalysed by pyridoxine kinase: DM40_1832.
* Pyridoxine <=> Pyridoxine phosphate. Pyridoxine + Orthophosphate <=> Pyridoxine phosphate + H2O (R01911, EC 3.1.3.74). Catalysed by sugar-phosphatase / pyridoxal phosphatase: yigL (DM40_950).
* Hydroxypyruvate <=> 2-Hydroxy-3-oxopropanoate (R01394, EC 5.3.1.22). Catalysed by hydroxypyruvate isomerase: hyi (DM40_2475).
* Glycine <=> L-2-Amino-3-oxobutanoic acid. Acetyl-CoA + Glycine <=> CoA + L-2-Amino-3-oxobutanoic acid (R00371, EC 2.3.1.29). Catalysed by glycine C-acetyltransferase: kbl (DM40_3417).
* Glycine <=> L-Threonine. L-Threonine <=> Glycine + Acetaldehyde (R00751, EC 4.1.2.48). Catalysed by threonine aldolase: DM40_3262.
* L-Threonine <=> L-2-Amino-3-oxobutanoic acid. L-Threonine + NAD+ <=> L-2-Amino-3-oxobutanoic acid + NADH + H+ (R01465, EC 1.1.1.103). Catalysed by threonine 3-dehydrogenase: tdh (DM40_3418).
* alpha-Aminopropiononitrile <=> Alanine. alpha-Aminopropiononitrile + 2 H2O <=> Alanine + Ammonia (R03542, EC 3.5.5.1). Catalysed by nitrilase: nit4 (DM40_1397).
* gamma-Amino-gamma-cyanobutanoate <=> Glutamate. gamma-Amino-gamma-cyanobutanoate + 2 H2O <=> Glutamate + Ammonia (R01887, EC 3.5.5.1). Catalysed by nitrilase: nit4.
* Acetate <=> Acetyl adenylate. ATP + Acetate <=> Diphosphate + Acetyl adenylate (R00316, EC 6.2.1.1). Catalysed by acetyl-CoA synthetase: DM40_1974, acs, DM40_4924, DM40_5433, DM40_5495.
* Acetyl adenylate <=> Acetyl-CoA. Acetyl adenylate + CoA <=> AMP + Acetyl-CoA (R00236, EC 6.2.1.1). Catalysed by acetyl-CoA synthetase: DM40_1974, acs, DM40_4924, DM40_5433, DM40_5495.
* Acetaldehyde <=> Acetate. Acetaldehyde + NAD+ + H2O <=> Acetate + NADH + H+ (R00710, EC 1.2.1.3). Catalysed by aldehyde dehydrogenase (NAD+): DM40_2368, DM40_4056, DM40_52, DM40_5489, DM40_5510, DM40_5514, DM40_5583, DM40_5815.
* Acetaldehyde <=> Acetate. Acetaldehyde + NADP+ + H2O <=> Acetate + NADPH + H+ (R00711, EC 1.2.1.-). Catalysed by aldehyde dehydrogenase: acoD (DM40_909).
* Phosphonoacetaldehyde <=> Phosphonoacetate. Phosphonoacetaldehyde + NAD+ + H2O <=> Phosphonoacetate + NADH + H+ (R04251, EC 1.2.1.-). Catalysed by phosphonoacetaldehyde dehydrogenase: phnY (DM40_3145).
* Phosphonoacetate <=> Acetate. Phosphonoacetate + H2O <=> Acetate + Orthophosphate (R00318, EC 3.11.1.2). Catalysed by phosphonoacetate hydrolase: phnA (DM40_3146).
* (R)-Lactate <=> Methylglyoxal. (R)-Lactate <=> Methylglyoxal + H2O (R09796, EC 4.2.1.130). Catalysed by D-lactate dehydratase / protein deglycase: hchA (DM40_3483).
* Pyruvate <=> (R)-Lactate. (R)-Lactate + 2 Ferricytochrome c <=> Pyruvate + 2 Ferrocytochrome c + 2 H+ (R00197, EC 1.1.2.4). Catalysed by D-lactate dehydrogenase (cytochrome): DM40_1427.
* Acetyl phosphate <=> Acetate. Acetyl phosphate + H2O <=> Acetate + Orthophosphate (R00317, EC 3.6.1.7). Catalysed by acylphosphatase: acyP (DM40_3319).
* Pyruvate <=> Acetyl-CoA. Pyruvate + CoA + NAD+ <=> Acetyl-CoA + CO2 + NADH + H+ (R00209, EC 1.2.1.104). Catalysed by pyruvate dehydrogenase E1 component: aceE (DM40_2777); dihydrolipoyl dehydrogenase: lpdA; pyruvate dehydrogenase E2 component (dihydrolipoyllysine-residue acetyltransferase): acoC (DM40_2435), aceF (DM40_2776).
* Pyruvate <=> (R)-Lactate. (R)-Lactate + NAD+ <=> Pyruvate + NADH + H+ (R00704, EC 1.1.1.28). Catalysed by D-lactate dehydrogenase: DM40_1491.
* Pyruvate <=> L-Cysteine. L-Cysteine + H2O <=> Hydrogen sulfide + Pyruvate + Ammonia (R00782, EC 4.4.1.13). Catalysed by cysteine-S-conjugate beta-lyase: metC.
* L-Cystine <=> Thiocysteine. L-Cystine + H2O <=> Pyruvate + Ammonia + Thiocysteine (R02408, EC 4.4.1.13). Catalysed by cysteine-S-conjugate beta-lyase: metC.
* Pyruvate <=> D-Alanine. D-Alanine + 2-Oxoglutarate <=> Pyruvate + D-Glutamate (R01148, EC 2.6.1.21). Catalysed by D-alanine transaminase: DM40_492.
* D-Alanine <=> D-Alanyl-D-alanine. ATP + 2 D-Alanine <=> ADP + Orthophosphate + D-Alanyl-D-alanine (R01150, EC 6.3.2.4). Catalysed by D-alanine-D-alanine ligase: DM40_1268.
* Pyruvate <=> D-Alanine. D-Amino acid + Pyruvate <=> 2-Oxo acid + D-Alanine (R01344, EC 2.6.1.21). Catalysed by D-alanine transaminase: DM40_492.
* Pyruvate <=> Mercaptopyruvate. Mercaptopyruvate + Thioredoxin <=> Hydrogen sulfide + Pyruvate + Thioredoxin disulfide (R03105, EC 2.8.1.2). Catalysed by thiosulfate/3-mercaptopyruvate sulfurtransferase: DM40_3884.
* L-Cysteine <=> D-Cysteine (R00903, EC 5.1.1.10). Catalysed by amino-acid racemase: DM40_2783.
* Pyruvate <=> Acetate. Pyruvate + Ubiquinone + H2O <=> Acetate + Ubiquinol + CO2 (R03145, EC 1.2.5.1). Catalysed by pyruvate dehydrogenase (quinone): DM40_3550, DM40_5120.
* L-Cysteine + [Enzyme]-cysteine <=> [Enzyme]-S-sulfanylcysteine. [Enzyme]-cysteine + L-Cysteine <=> [Enzyme]-S-sulfanylcysteine + L-Alanine (R07460, EC 2.8.1.7). Catalysed by cysteine desulfurase: iscS (DM40_2766), DM40_3576.
* Phosphoenolpyruvate <=> Pyruvate. Nucleoside triphosphate + Pyruvate <=> NDP + Phosphoenolpyruvate (R02320, EC 2.7.1.40). Catalysed by pyruvate kinase: pyk.
* Oxaloacetate <=> L-Aspartate. L-Aspartate + H2O + Oxygen <=> Oxaloacetate + Ammonia + Hydrogen peroxide (R00357, EC 1.4.3.16). Catalysed by L-aspartate oxidase: nadB.
* 2-Oxoglutarate <=> Succinyl-CoA. 2-Oxoglutarate + CoA + NAD+ <=> Succinyl-CoA + CO2 + NADH + H+ (R08549, EC 1.2.1.105). Catalysed by 2-oxoglutarate dehydrogenase E1 component: sucA; dihydrolipoyl dehydrogenase: lpdA; 2-oxoglutarate dehydrogenase E2 component (dihydrolipoamide succinyltransferase): sucB.
* D-Glutamate <=> D-Glutamine. D-Glutamine + H2O <=> D-Glutamate + Ammonia (R01579, EC 3.5.1.2). Catalysed by glutaminase: glsA.
* L-Glutamine <=> D-Glutamine (R00579, EC 5.1.1.10). Catalysed by amino-acid racemase: DM40_2783.
* (3S)-Citramalyl-CoA <=> (S)-2-Methylmalate. Succinyl-CoA + (S)-2-Methylmalate <=> Succinate + (3S)-Citramalyl-CoA (R03154, EC 2.8.3.22). Catalysed by itaconate CoA-transferase: DM40_5519.
* trans,trans-Farnesyl diphosphate <=> Squalene. 2 trans,trans-Farnesyl diphosphate + NADPH + H+ <=> Squalene + 2 Diphosphate + NADP+ (R06223, EC 2.5.1.21). Catalysed by farnesyl-diphosphate farnesyltransferase: DM40_4285.
* Long-chain acyl-[acyl-carrier protein] <=> 5'-Methylthioadenosine. Acyl-[acyl-carrier protein] + S-Adenosyl-L-methionine <=> Acyl-carrier protein + 5'-Methylthioadenosine + N-Acyl-L-homoserine lactone (R08940, EC 2.3.1.184). Catalysed by acyl homoserine lactone synthase: DM40_4697.
* Succinate semialdehyde <=> 2,4-Dihydroxyhept-2-enedioate. Succinate semialdehyde + Pyruvate <=> 2,4-Dihydroxyhept-2-enedioate (R01647, EC 4.1.2.52). Catalysed by 4-hydroxy-2-oxoheptanedioate aldolase: hpaI (DM40_4261).
* 2-Hydroxy-2,4-pentadienoate <=> 2-Hydroxy-6-oxonona-2,4-diene-1,9-dioate. 2-Hydroxy-2,4-pentadienoate + Succinate <=> 2-Hydroxy-6-oxonona-2,4-diene-1,9-dioate + H2O (R02603, EC 3.7.1.14). Catalysed by 2-hydroxy-6-oxonona-2,4-dienedioate hydrolase: mhpC.
* 2-Methylpropanoyl-CoA <=> 2-Methylprop-2-enoyl-CoA. 2-Methylpropanoyl-CoA + Acceptor <=> 2-Methylprop-2-enoyl-CoA + Reduced acceptor (R02661, EC 1.3.8.7). Catalysed by acyl-CoA dehydrogenase: DM40_3495, DM40_4238, DM40_5523, DM40_5529.
* 2-Methylprop-2-enoyl-CoA <=> (S)-3-Hydroxyisobutyryl-CoA. 2-Methylprop-2-enoyl-CoA + H2O <=> (S)-3-Hydroxyisobutyryl-CoA (R04224, EC 4.2.1.17). Catalysed by enoyl-CoA hydratase: DM40_1247.
* (S)-3-Hydroxyisobutyrate <=> (S)-Methylmalonate semialdehyde. (S)-3-Hydroxyisobutyrate + NAD+ <=> (S)-Methylmalonate semialdehyde + NADH + H+ (R05066, EC 1.1.1.31). Catalysed by 3-hydroxyisobutyrate dehydrogenase: mmsB (DM40_4101), mmsB (DM40_4922), DM40_5582.
* (S)-Methylmalonate semialdehyde <=> Propanoyl-CoA. (S)-Methylmalonate semialdehyde + CoA + NAD+ <=> Propanoyl-CoA + CO2 + NADH + H+ (R00935, EC 1.2.1.27). Catalysed by malonate-semialdehyde dehydrogenase (acetylating) / methylmalonate-semialdehyde dehydrogenase: mmsA.
* (S)-Methylmalonate semialdehyde <=> Methylmalonate. (S)-Methylmalonate semialdehyde + NAD+ + H2O <=> Methylmalonate + NADH + H+ (R03869, EC 1.2.1.3). Catalysed by aldehyde dehydrogenase (NAD+): DM40_2368, DM40_4056, DM40_52, DM40_5489, DM40_5510, DM40_5514, DM40_5583, DM40_5815.
* (S)-Methylmalonate semialdehyde <=> L-3-Aminoisobutanoate. L-Alanine + (S)-Methylmalonate semialdehyde <=> Pyruvate + L-3-Aminoisobutanoate (R04187, EC 2.6.1.18). Catalysed by beta-alanine--pyruvate transaminase: DM40_4322.
* 2-Methylpropanoyl-CoA <=> [Dihydrolipoyllysine-residue (2-methylpropanoyl)transferase] S-(2-methylpropanoyl)dihydrolipoyllysine. 2-Methylpropanoyl-CoA + Enzyme N6-(dihydrolipoyl)lysine <=> CoA + [Dihydrolipoyllysine-residue (2-methylpropanoyl)transferase] S-(2-methylpropanoyl)dihydrolipoyllysine (R02662, EC 2.3.1.168). Catalysed by 2-oxoisovalerate dehydrogenase E2 component (dihydrolipoyl transacylase): bkdB.
* D-Phenylalanine <=> Phenylpyruvate. D-Phenylalanine + H2O + Quinone <=> Phenylpyruvate + Ammonia + Hydroquinone (R01374, EC 1.4.5.1). Catalysed by D-amino-acid dehydrogenase: DM40_1725.
* Phenylpyruvate <=> 2-Hydroxyphenylacetate. Phenylpyruvate + Oxygen <=> 2-Hydroxyphenylacetate + CO2 (R01372, EC 1.13.11.27). Catalysed by 4-hydroxyphenylpyruvate dioxygenase: hppD, DM40_4386.
* D-Phenylalanine <=> Phenylpyruvate. D-Phenylalanine + 2-Oxoglutarate <=> Phenylpyruvate + D-Glutamate (R01582, EC 2.6.1.21). Catalysed by D-alanine transaminase: DM40_492.
* 2-Phenylacetamide <=> Phenylacetic acid. 2-Phenylacetamide + H2O <=> Phenylacetic acid + Ammonia (R02540, EC 3.5.1.4). Catalysed by amidase: DM40_3628, DM40_4662, DM40_5601, DM40_980.
* Phenylacetic acid <=> Phenylacetaldehyde. Phenylacetaldehyde + NAD+ + H2O <=> Phenylacetic acid + NADH + H+ (R02536, EC 1.2.1.39). Catalysed by phenylacetaldehyde dehydrogenase: feaB (DM40_4738).
* Benzene-1,2,4-triol <=> 2-Maleylacetate. Benzene-1,2,4-triol + Oxygen <=> 2-Maleylacetate (R03891, EC 1.13.11.37). Catalysed by hydroxyquinol 1,2-dioxygenase: pnpC (DM40_4058).
* Benzene-1,2,4-triol <=> 3-Hydroxy-cis,cis-muconate. Benzene-1,2,4-triol + Oxygen <=> 3-Hydroxy-cis,cis-muconate (R04061, EC 1.13.11.37). Catalysed by hydroxyquinol 1,2-dioxygenase: pnpC.
* 3-Fumarylpyruvate <=> Fumarate + Pyruvate. 3-Fumarylpyruvate + H2O <=> Fumarate + Pyruvate (R01085, EC 3.7.1.20). Catalysed by fumarylpyruvate hydrolase: DM40_4529.
* L-Phenylalanine <=> 2-Phenylacetamide. L-Phenylalanine + Oxygen <=> 2-Phenylacetamide + CO2 (R00698, EC 1.11.1.21). Catalysed by catalase-peroxidase: katG (DM40_1418).
* L-Phenylalanine <=> L-Tyrosine. Tetrahydrobiopterin + L-Phenylalanine + Oxygen <=> Dihydrobiopterin + L-Tyrosine + H2O (R01795, EC 1.14.16.1). Catalysed by phenylalanine-4-hydroxylase: phhA (DM40_855).
* 4-Hydroxyphenylacetaldehyde <=> 4-Hydroxyphenylacetate. 4-Hydroxyphenylacetaldehyde + NAD+ + H2O <=> 4-Hydroxyphenylacetate + NADH + H+ (R02695, EC 1.2.1.39). Catalysed by phenylacetaldehyde dehydrogenase: feaB.
* 4-Hydroxyphenylacetate <=> 3,4-Dihydroxyphenylacetate. 4-Hydroxyphenylacetate + Oxygen + NADH + H+ <=> 3,4-Dihydroxyphenylacetate + NAD+ + H2O (R02698, EC 1.14.14.9). Catalysed by flavin reductase (NADH): DM40_5612.
* Mandelonitrile <=> Prunasin. Prunasin + H2O <=> Mandelonitrile + D-Glucose (R02558, EC 3.2.1.21). Catalysed by beta-glucosidase: DM40_4217.
* Prunasin <=> Amygdalin. Prunasin + D-Glucose <=> Amygdalin + H2O (R02985, EC 3.2.1.21). Catalysed by beta-glucosidase: DM40_4217.
* Quercetin <=> Isoquercitrin. Isoquercitrin + H2O <=> Quercetin + beta-D-Glucose (R13065, EC 3.2.1.21). Catalysed by beta-glucosidase: DM40_4217.
* Feruloyl-CoA <=> 4-Hydroxy-3-methoxyphenyl-beta-hydroxypropanoyl-CoA. Feruloyl-CoA + H2O <=> 4-Hydroxy-3-methoxyphenyl-beta-hydroxypropanoyl-CoA (R05772, EC 4.1.2.61). Catalysed by feruloyl-CoA hydratase/lyase: DM40_3360.
* 4-Hydroxy-3-methoxyphenyl-beta-hydroxypropanoyl-CoA <=> 4-Hydroxy-3-methoxy-benzaldehyde. 4-Hydroxy-3-methoxyphenyl-beta-hydroxypropanoyl-CoA <=> 4-Hydroxy-3-methoxy-benzaldehyde + Acetyl-CoA (R05773, EC 4.1.2.61). Catalysed by feruloyl-CoA hydratase/lyase: DM40_3360.
* 4-Hydroxy-3-methoxy-benzaldehyde <=> Vanillate. 4-Hydroxy-3-methoxy-benzaldehyde + NAD+ + H2O <=> Vanillate + NADH + H+ (R05699, EC 1.2.1.67). Catalysed by vanillin dehydrogenase: DM40_3359.
* Ferulate <=> Feruloyl-CoA. Ferulate + CoA + ATP <=> Feruloyl-CoA + Products of ATP breakdown (R05744, EC 6.2.1.34). Catalysed by trans-feruloyl-CoA synthase: DM40_3358.
* 4-Coumaryl alcohol <=> p-Hydroxyphenyl lignin (R04007, EC 1.11.1.21). Catalysed by catalase-peroxidase: katG.
* Coniferyl alcohol <=> Guaiacyl lignin (R02596, EC 1.11.1.21). Catalysed by catalase-peroxidase: katG.
* Sinapyl alcohol <=> Syringyl lignin (R03919, EC 1.11.1.21). Catalysed by catalase-peroxidase: katG.
* Itaconate <=> Itaconyl-CoA. ATP + Itaconate + CoA <=> ADP + Orthophosphate + Itaconyl-CoA (R02404, EC 6.2.1.5). Catalysed by succinyl-CoA synthetase alpha subunit: sucD; succinyl-CoA synthetase beta subunit: sucC.
* Itaconate <=> Itaconyl-CoA. Succinyl-CoA + Itaconate <=> Succinate + Itaconyl-CoA (R02407, EC 2.8.3.-). Catalysed by itaconate CoA-transferase: DM40_5519.
* Glycerone phosphate <=> Methylglyoxal. Glycerone phosphate <=> Methylglyoxal + Orthophosphate (R01016, EC 4.2.3.3). Catalysed by methylglyoxal synthase: mgsA (DM40_2942).
* 2-Deoxy-5-keto-D-gluconic acid 6-phosphate <=> 2-Deoxy-5-keto-D-gluconic acid. 2-Deoxy-5-keto-D-gluconic acid + ATP <=> 2-Deoxy-5-keto-D-gluconic acid 6-phosphate + ADP (R05661, EC 2.7.1.92). Catalysed by 5-dehydro-2-deoxygluconokinase: DM40_2048.
* D-Ribulose 5-phosphate <=> D-Ribulose. ATP + D-Ribulose <=> ADP + D-Ribulose 5-phosphate (R01526, EC 2.7.1.16). Catalysed by ribulokinase: DM40_4783.
* GTP <=> Guanosine 3'-diphosphate 5'-triphosphate. ATP + GTP <=> AMP + Guanosine 3'-diphosphate 5'-triphosphate (R00429, EC 2.7.6.5). Catalysed by GTP pyrophosphokinase: DM40_2102; GTP diphosphokinase / guanosine-3',5'-bis(diphosphate) 3'-diphosphatase: DM40_1656, mesh1 (DM40_5442).
* Guanosine 3'-diphosphate 5'-triphosphate <=> Guanosine 3',5'-bis(diphosphate). Guanosine 3'-diphosphate 5'-triphosphate + H2O <=> Guanosine 3',5'-bis(diphosphate) + Orthophosphate (R03409, EC 3.6.1.11, 3.6.1.40). Catalysed by exopolyphosphatase / guanosine-5'-triphosphate,3'-diphosphate pyrophosphatase: DM40_1961.
* Guanosine 3',5'-bis(diphosphate) <=> GDP. Guanosine 3',5'-bis(diphosphate) + H2O <=> GDP + Diphosphate (R00336, EC 3.1.7.2). Catalysed by GTP diphosphokinase / guanosine-3',5'-bis(diphosphate) 3'-diphosphatase: DM40_1656, mesh1.
* GDP <=> GTP. GTP + Pyruvate <=> GDP + Phosphoenolpyruvate (R00430, EC 2.7.1.40). Catalysed by pyruvate kinase: pyk.
* Guanine <=> GMP. GMP + Diphosphate <=> Guanine + 5-Phospho-alpha-D-ribose 1-diphosphate (R01229, EC 2.4.2.8). Catalysed by hypoxanthine phosphoribosyltransferase: DM40_1296.
* Xanthine <=> Xanthosine 5'-phosphate. Xanthosine 5'-phosphate + Diphosphate <=> Xanthine + 5-Phospho-alpha-D-ribose 1-diphosphate (R02142, EC 2.4.2.8). Catalysed by hypoxanthine phosphoribosyltransferase: DM40_1296.
* Xanthosine 5'-phosphate <=> Xanthosine. Xanthosine 5'-phosphate + H2O <=> Xanthosine + Orthophosphate (R02719, EC 3.1.3.5). Catalysed by 5'/3'-nucleotidase: surE.
* Xanthosine <=> Xanthine. Xanthosine + Orthophosphate <=> Xanthine + alpha-D-Ribose 1-phosphate (R02297, EC 2.4.2.1). Catalysed by purine/pyrimidine-nucleoside phosphorylase: DM40_4552.
* dGTP <=> dGMP. dGTP + H2O <=> dGMP + Diphosphate (R01855, EC 3.6.1.-). Catalysed by XTP/dITP diphosphohydrolase: rdgB (DM40_1651).
* dGTP <=> Deoxyguanosine. dGTP + H2O <=> Deoxyguanosine + Triphosphate (R01856, EC 3.1.5.1). Catalysed by dGTPase: dgt (DM40_1113).
* Deoxyguanosine <=> dGMP. dGMP + H2O <=> Deoxyguanosine + Orthophosphate (R01968, EC 3.1.3.5). Catalysed by 5'/3'-nucleotidase: surE.
* Dihydrofolate <=> Folate. Dihydrofolate + NAD+ <=> Folate + NADH + H+ (R02235, EC 1.5.1.3). Catalysed by dihydrofolate reductase: DM40_1743.
* Folate <=> Tetrahydrofolate. Tetrahydrofolate + 2 NAD+ <=> Folate + 2 NADH + 2 H+ (R00937, EC 1.5.1.3). Catalysed by dihydrofolate reductase: DM40_1743.
* Tetrahydrofolate <=> 10-Formyltetrahydrofolate. 10-Formyltetrahydrofolate + H2O <=> Formate + Tetrahydrofolate (R00944, EC 3.5.1.10). Catalysed by formyltetrahydrofolate deformylase: purU (DM40_382), purU (DM40_5019).
* Folinic acid <=> 5,10-Methenyltetrahydrofolate. ATP + Folinic acid + H+ <=> ADP + Orthophosphate + 5,10-Methenyltetrahydrofolate (R02301, EC 6.3.3.2). Catalysed by 5-formyltetrahydrofolate cyclo-ligase: DM40_632.
* Tetrahydrofolate <=> 10-Formyltetrahydrofolate. L-Methionyl-tRNA + 10-Formyltetrahydrofolate <=> Tetrahydrofolate + N-Formylmethionyl-tRNA (R03940, EC 2.1.2.9). Catalysed by methionyl-tRNA formyltransferase: DM40_2458, DM40_4009, DM40_5053, fmt (DM40_728).
* Tetrahydrofolate <=> 5,10-Methenyltetrahydrofolate. 5'-Phosphoribosylglycinamide + 5,10-Methenyltetrahydrofolate + H2O <=> 5'-Phosphoribosyl-N-formylglycinamide + Tetrahydrofolate (R04326, EC 2.1.2.2). Catalysed by phosphoribosylglycinamide formyltransferase 1: purN.
* Folate <=> Tetrahydrofolate. Tetrahydrofolate + 2 NADP+ <=> Folate + 2 NADPH + 2 H+ (R00940, EC 1.5.1.3). Catalysed by dihydrofolate reductase: DM40_1743.
* Dihydrofolate <=> Folate. Dihydrofolate + NADP+ <=> Folate + NADPH + H+ (R02236, EC 1.5.1.3). Catalysed by dihydrofolate reductase: DM40_1743.
* L-Methionine <=> Methanethiol. O-Acetyl-L-homoserine + Methanethiol <=> L-Methionine + Acetate (R00651, EC 2.5.1.49). Catalysed by O-acetylhomoserine (thiol)-lyase: DM40_3715.
* Methanethiol <=> Hydrogen sulfide. Methanethiol + Oxygen + H2O <=> Hydrogen sulfide + Formaldehyde + Hydrogen peroxide (R01851, EC 1.8.3.4). Catalysed by methanethiol oxidase: DM40_207.
* Thiosulfate <=> Sulfite. Thiosulfate + Cyanide ion <=> Sulfite + Thiocyanate (R01931, EC 2.8.1.1). Catalysed by thiosulfate/3-mercaptopyruvate sulfurtransferase: DM40_3884.
* P1,P4-Bis(5'-adenosyl)tetraphosphate <=> ADP. P1,P4-Bis(5'-adenosyl)tetraphosphate + H2O <=> 2 ADP (R00125, EC 3.6.1.41). Catalysed by bis(5'-nucleosyl)-tetraphosphatase (symmetrical): apaH (DM40_1536).
* AMP <=> Adenine. AMP + H2O <=> Adenine + D-Ribose 5-phosphate (R00182, EC 3.2.2.4). Catalysed by AMP nucleosidase: amn (DM40_3878).
* AMP <=> Adenosine. ATP + Adenosine <=> ADP + AMP (R00185, EC 2.7.1.20). Catalysed by adenosine kinase: DM40_1305.
* Adenosine <=> Adenine. Adenosine + Orthophosphate <=> Adenine + alpha-D-Ribose 1-phosphate (R01561, EC 2.4.2.1). Catalysed by purine-nucleoside/S-methyl-5'-thioadenosine phosphorylase / adenosine deaminase: DM40_2390; purine/pyrimidine-nucleoside phosphorylase: DM40_4552.
